Model Exported from COBRA Toolbox (emilpaulitz/PCM): MetaCyc:3-dehydroquinate biosynthesis I
Organism: an organism or community that the file does not name
7 reactions and 4 genes.

reaction | equation | compartment | EC | gene rule | PMID
R01826_EXP_1: Phosphoenolpyruvate:D-erythrose-4-phosphate C-(1-carboxyvinyl)transferase (phosphate hydrolysing, 2-carboxy-2-oxoethyl-forming) | H2O, water + Phosphoenolpyruvate + Erythrose 4-phosphate => Orthophosphate + 3-Deoxy-D-arabino-heptulosonate-7-phosphate | chloroplast | 2.5.1.54 | ATBay_0_1G30990 | -
R01826_REV_EXP_1: Phosphoenolpyruvate:D-erythrose-4-phosphate C-(1-carboxyvinyl)transferase (phosphate hydrolysing, 2-carboxy-2-oxoethyl-forming) (reversible) | Orthophosphate + 3-Deoxy-D-arabino-heptulosonate-7-phosphate => H2O, water + Phosphoenolpyruvate + Erythrose 4-phosphate | chloroplast | 2.5.1.54 | ATBay_0_1G30990 | -
R01826_EXP_2: Phosphoenolpyruvate:D-erythrose-4-phosphate C-(1-carboxyvinyl)transferase (phosphate hydrolysing, 2-carboxy-2-oxoethyl-forming) | H2O, water + Phosphoenolpyruvate + Erythrose 4-phosphate => Orthophosphate + 3-Deoxy-D-arabino-heptulosonate-7-phosphate | chloroplast | 2.5.1.54 | ATBay_0_4G40510 | -
R01826_REV_EXP_2: Phosphoenolpyruvate:D-erythrose-4-phosphate C-(1-carboxyvinyl)transferase (phosphate hydrolysing, 2-carboxy-2-oxoethyl-forming) (reversible) | Orthophosphate + 3-Deoxy-D-arabino-heptulosonate-7-phosphate => H2O, water + Phosphoenolpyruvate + Erythrose 4-phosphate | chloroplast | 2.5.1.54 | ATBay_0_4G40510 | -
R01826_EXP_3: Phosphoenolpyruvate:D-erythrose-4-phosphate C-(1-carboxyvinyl)transferase (phosphate hydrolysing, 2-carboxy-2-oxoethyl-forming) | H2O, water + Phosphoenolpyruvate + Erythrose 4-phosphate => Orthophosphate + 3-Deoxy-D-arabino-heptulosonate-7-phosphate | chloroplast | 2.5.1.54 | ATBay_0_4G46960 | -
R01826_REV_EXP_3: Phosphoenolpyruvate:D-erythrose-4-phosphate C-(1-carboxyvinyl)transferase (phosphate hydrolysing, 2-carboxy-2-oxoethyl-forming) (reversible) | Orthophosphate + 3-Deoxy-D-arabino-heptulosonate-7-phosphate => H2O, water + Phosphoenolpyruvate + Erythrose 4-phosphate | chloroplast | 2.5.1.54 | ATBay_0_4G46960 | -
R03083: 2-Dehydro-3-deoxy-D-arabino-heptonate 7-phosphate phosphate-lyase (cyclyzing) | 3-Deoxy-D-arabino-heptulosonate-7-phosphate => Orthophosphate + 3-Dehydroquinate | chloroplast | 4.2.3.4 | ATBay_0_5G64730 | -